Pathway: Caprolactam degradation - Nocardioides sp. Arc9.136
KEGG pathway nocr00930
Organism: Nocardioides sp. Arc9.136 (Prokaryotes > Bacteria > Actinomycetota > Nocardioides)
Genes are placed on KEGG's reference pathway by orthology. The organism may not use every step.
Only part of this genome's gene assignments is listed here.
Class: Metabolism > Xenobiotics biodegradation and metabolism

Reactions:
* 5-Carboxy-2-pentenoyl-CoA => (3S)-3-Hydroxyadipyl-CoA. 5-Carboxy-2-pentenoyl-CoA + H2O <=> (3S)-3-Hydroxyadipyl-CoA (R06942, EC 4.2.1.17). Catalysed by enoyl-CoA hydratase: OSR43_13480, OSR43_15760; 3-hydroxyacyl-CoA dehydrogenase / enoyl-CoA hydratase / 3-hydroxybutyryl-CoA epimerase: OSR43_20540.
* (3S)-3-Hydroxyadipyl-CoA => 3-Oxoadipyl-CoA. (3S)-3-Hydroxyadipyl-CoA + NAD+ <=> 3-Oxoadipyl-CoA + NADH + H+ (R06941, EC 1.1.1.35). Catalysed by 3-hydroxyacyl-CoA dehydrogenase / enoyl-CoA hydratase / 3-hydroxybutyryl-CoA epimerase: OSR43_20540.
